Thiamine metabolism in Pseudodesulfovibrio mercurii
Subsystem of KBase model GCF_000189295.2, a genome-scale metabolic model of Pseudodesulfovibrio mercurii. It holds 6 reactions and 6 genes.
The model file names no subsystems; reactions are grouped by the subsystem or pathway that their identifiers have in BiGG, VMH, KEGG or MetaCyc, so a group may be only a fragment of its pathway.

1. ATP:4-amino-5-hydroxymethyl-2-methylpyrimidine 5-phosphotransferase, EC 2.7.1.49
   ATP + Toxopyrimidine <-> ADP + H+ + 4-Amino-5-phosphomethyl-2-methylpyrimidine  (cytosol)
   Genes: DND132_RS01265

2. ATP:4-amino-2-methyl-5-phosphomethylpyrimidine phosphotransferase, EC 2.7.4.7
   ATP + H+ + 4-Amino-5-phosphomethyl-2-methylpyrimidine <-> ADP + 4-Amino-2-methyl-5-diphosphomethylpyrimidine  (cytosol)
   Genes: DND132_RS01265

3. 2-methyl-4-amino-5-hydroxymethylpyrimidine-diphosphate:4-methyl-5-(2-phosphoethyl)-thiazole 2-methyl-4-aminopyridine-5-methenyltransferase, EC 2.5.1.3
   4-Methyl-5--2-phosphoethyl-thiazole + 4-Amino-2-methyl-5-diphosphomethylpyrimidine <-> PPi + Thiamine phosphate  (cytosol)
   Genes: DND132_RS03250 and DND132_RS04420

4. ATP:thiamin-phosphate phosphotransferase, EC 2.7.4.16
   ATP + H+ + Thiamine phosphate <-> ADP + TPP  (cytosol)
   Genes: DND132_RS01695

5. 1-Deoxy-D-xylulose-5-phosphate pyruvate-lyase (carboxylating), EC 2.2.1.7
   Pyruvate + H+ + Glyceraldehyde3-phosphate -> CO2 + 1-deoxy-D-xylulose5-phosphate  (cytosol)
   Genes: DND132_RS15150

6. ATP:4-methyl-5-(2-hydroxyethyl)-thiazole 2-phosphotransferase, EC 2.7.1.50
   ATP + 4-Methyl-5--2-hydroxyethyl-thiazole <-> ADP + H+ + 4-Methyl-5--2-phosphoethyl-thiazole  (cytosol)
   Genes: DND132_RS03245

Genes: DND132_RS03250, DND132_RS04420, DND132_RS01265, DND132_RS15150, DND132_RS03245, DND132_RS01695